One subsystem of Pseudomonas_aeruginosa_PAO1_SEED_model (yw595/SEED), a genome-scale metabolic model of Pseudomonas aeruginosa PAO1: 10 reactions and 16 genes.

- H2O + L-Glutamine -> NH3 + L-Glutamate in the cytosol. L-Glutamine amidohydrolase (EC 3.5.1.38), encoded by peg.1639.
- ATP + NH3 + L-Glutamate -> ADP + Phosphate + L-Glutamine + H+ in the cytosol. L-Glutamate:ammonia ligase (ADP-forming) (EC 6.3.1.2), encoded by peg.5116.
- 2 L-Glutamate + 2 Oxidizedferredoxin <-> 2-Oxoglutarate + L-Glutamine + 2 H+ + 2 Reducedferredoxin in the cytosol. L-Glutamate:ferredoxin oxidoreductase (transaminating) (EC 1.4.7.1), encoded by peg.3602.
- H2O + NAD + L-Glutamate <-> NADH + NH3 + 2-Oxoglutarate + H+ in the cytosol. L-Glutamate:NAD+ oxidoreductase (deaminating) (EC 1.4.1.2), encoded by peg.3068.
- 2-Oxoglutarate + L-Aspartate <-> L-Glutamate + Oxaloacetate in the cytosol. L-Aspartate:2-oxoglutarate aminotransferase (EC 2.6.1.1), encoded by (peg.1655) or (peg.5280) or (peg.871).
- L-Glutamate <-> D-Glutamate in the cytosol. L-Glutamate racemase (EC 5.1.1.3), encoded by peg.4661.
- NADP + 2 L-Glutamate <-> NADPH + 2-Oxoglutarate + L-Glutamine + H+ in the cytosol. L-Glutamate:NADP+ oxidoreductase (transaminating) (EC 1.4.1.13), encoded by peg.5032 and peg.5033.
- H2O + ATP + L-Aspartate + L-Glutamine -> PPi + AMP + L-Glutamate + L-Asparagine in the cytosol. L-aspartate:L-glutamine amido-ligase (AMP-forming) (EC 6.3.5.4), encoded by (peg.2084) or (peg.3459) or (peg.51).
- H2O + L-Asparagine -> NH3 + L-Aspartate in the cytosol. L-Asparagine amidohydrolase (EC 3.5.1.38), encoded by (peg.1338) or (peg.2253).
- L-Aspartate <-> NH3 + Fumarate in the cytosol. L-Aspartate ammonia-lyase (EC 4.3.1.1), encoded by peg.5426.

Genes: peg.1639, peg.5116, peg.4661, peg.3068, peg.5426, peg.1655, peg.5280, peg.871, peg.3602, peg.2084, peg.3459, peg.51, peg.1338, peg.2253, peg.5032, peg.5033

Subsystem: Glutamine, Glutamate, Aspartate and Asparagine Biosynthesis